Organism: Homo sapiens
EC: 3.1.1.-
Location: Secreted (Potential)
General function: Involved in catalytic activity
Specific function: Hydrolyzes specifically phosphatidic acid (PA) to produce lysophosphatidic acid (LPA)
Domains: Lipase (PF00151)

## Associated metabolites
PA(16:0/16:0); PA(16:0/18:1(11Z)); PA(16:0/18:1(9Z)); PA(16:0/18:2(9Z,12Z)); PA(18:0/18:2(9Z,12Z)); PA(18:1(11Z)/18:1(11Z)); PA(18:1(11Z)/18:1(9Z)); PA(18:1(9Z)/18:1(11Z)); PA(18:1(9Z)/18:1(9Z)); Sodium; PA(O-16:0/18:0); LysoPA(0:0/16:0); LysoPA(0:0/18:0); LysoPA(0:0/18:1(9Z)); LysoPA(0:0/18:2(9Z,12Z)); LysoPA(16:0/0:0); LysoPA(18:0/0:0); LysoPA(18:1(9Z)/0:0); LysoPA(18:2(9Z,12Z)/0:0); LysoPA(O-18:0/0:0); LysoPA(P-16:0/0:0); PA(P-16:0/18:2(9Z,12Z)); PA(O-20:4(5Z,8Z,11Z,14Z)/2:0); PA(10:0/13:0); PA(10:0/17:0); PA(10:0/18:1(12Z)-2OH(9,10)); PA(10:0/18:1(12Z)-O(9S,10R)); PA(10:0/18:1(9Z)-O(12,13)); PA(10:0/18:2(10E,12Z)+=O(9)); PA(10:0/18:2(9Z,11E)+=O(13)); PA(10:0/18:3(10,12,15)-OH(9)); PA(10:0/18:3(9,11,15)-OH(13)); PA(10:0/19:0); PA(10:0/20:3(5Z,11Z,14Z)-O(8,9)); PA(10:0/20:3(5Z,8Z,11Z)-O(14R,15S)); PA(10:0/20:3(5Z,8Z,14Z)-O(11S,12R)); PA(10:0/20:3(6,8,11)-OH(5)); PA(10:0/20:3(8Z,11Z,14Z)-2OH(5,6)); PA(10:0/20:3(8Z,11Z,14Z)-O(5,6)); PA(10:0/20:4(5E,8Z,12Z,14Z)-OH(11R)); PA(10:0/20:4(5Z,7E,11Z,14Z)-OH(9)); PA(10:0/20:4(5Z,8Z,10E,14Z)-OH(12S)); PA(10:0/20:4(5Z,8Z,11Z,13E)+=O(15)); PA(10:0/20:4(5Z,8Z,11Z,13E)-OH(15S)); PA(10:0/20:4(5Z,8Z,11Z,14Z)-OH(16R)); PA(10:0/20:4(5Z,8Z,11Z,14Z)-OH(17)); PA(10:0/20:4(5Z,8Z,11Z,14Z)-OH(18R)); PA(10:0/20:4(5Z,8Z,11Z,14Z)-OH(19S)); PA(10:0/20:4(5Z,8Z,11Z,14Z)-OH(20)); PA(10:0/20:4(6E,8Z,11Z,13E)-2OH(5S,15S)); PA(10:0/20:4(6E,8Z,11Z,14Z)+=O(5)); PA(10:0/20:4(6E,8Z,11Z,14Z)-OH(5S)); PA(10:0/20:4(6Z,8E,10E,14Z)-2OH(5S,12R)); PA(10:0/20:4(7E,9E,11Z,13E)-3OH(5S,6R,15S)); PA(10:0/20:4(8Z,11Z,14Z,17Z)-2OH(5S,6R)); PA(10:0/20:5(5Z,8Z,10E,14Z,17Z)-OH(12)); PA(10:0/20:5(5Z,8Z,11Z,14Z,16E)-OH(18)); PA(10:0/20:5(5Z,8Z,11Z,14Z,16E)-OH(18R)); PA(10:0/20:5(6E,8Z,11Z,14Z,17Z)-OH(5)); PA(10:0/20:5(7Z,9Z,11E,13E,17Z)-3OH(5,6,15)); PA(10:0/21:0); PA(10:0/22:0); PA(10:0/22:5(4Z,7Z,10Z,13Z,19Z)-O(16,17)); PA(10:0/22:6(4Z,7Z,10Z,12E,16Z,19Z)-OH(14)); PA(10:0/22:6(4Z,7Z,10Z,13E,15E,19Z)-OH(17)); PA(10:0/22:6(4Z,7Z,11E,13Z,15E,19Z)-2OH(10S,17)); PA(10:0/22:6(4Z,8Z,10Z,13Z,16Z,19Z)-OH(7)); PA(10:0/22:6(5Z,7Z,10Z,13Z,16Z,19Z)-OH(4)); PA(10:0/22:6(5Z,8E,10Z,13Z,15E,19Z)-2OH(7S, 17S)); PA(10:0/5-iso PGF2VI); PA(10:0/6 keto-PGF1alpha); PA(10:0/8:0); PA(10:0/a-13:0); PA(10:0/a-15:0); PA(10:0/a-17:0); PA(10:0/a-21:0); PA(10:0/a-25:0); PA(10:0/i-12:0); PA(10:0/i-13:0); PA(10:0/i-14:0); PA(10:0/i-15:0); PA(10:0/i-16:0); PA(10:0/i-17:0); PA(10:0/i-18:0); PA(10:0/i-19:0); PA(10:0/i-20:0); PA(10:0/i-21:0); PA(10:0/i-22:0); PA(10:0/i-24:0); PA(10:0/LTE4); PA(10:0/PGD1); PA(10:0/PGD2); PA(10:0/PGE1); PA(10:0/PGE2); PA(10:0/PGF1alpha); PA(10:0/PGF2alpha); PA(10:0/PGJ2); PA(10:0/TXB2); PA(12:0/18:1(12Z)-2OH(9,10)); PA(12:0/18:1(12Z)-O(9S,10R)); PA(12:0/18:1(9Z)-O(12,13)); PA(12:0/18:2(10E,12Z)+=O(9)); PA(12:0/18:2(9Z,11E)+=O(13)); PA(12:0/18:3(10,12,15)-OH(9)); PA(12:0/18:3(9,11,15)-OH(13)); PA(12:0/20:3(5Z,8Z,11Z)-O(14R,15S)); PA(12:0/20:3(5Z,8Z,14Z)-O(11S,12R)); PA(12:0/20:3(6,8,11)-OH(5)); PA(12:0/20:3(8Z,11Z,14Z)-2OH(5,6)); PA(12:0/20:3(8Z,11Z,14Z)-O(5,6)); PA(12:0/20:4(5E,8Z,12Z,14Z)-OH(11R)); PA(12:0/20:4(5Z,7E,11Z,14Z)-OH(9)); PA(12:0/20:4(5Z,8Z,10E,14Z)-OH(12S)); PA(12:0/20:4(5Z,8Z,11Z,13E)+=O(15)); PA(12:0/20:4(5Z,8Z,11Z,13E)-OH(15S)); PA(12:0/20:4(5Z,8Z,11Z,14Z)-OH(16R)); PA(12:0/20:4(5Z,8Z,11Z,14Z)-OH(17)); PA(12:0/20:4(5Z,8Z,11Z,14Z)-OH(18R)); PA(12:0/20:4(5Z,8Z,11Z,14Z)-OH(19S)); PA(12:0/20:4(5Z,8Z,11Z,14Z)-OH(20)); PA(12:0/20:4(6E,8Z,11Z,13E)-2OH(5S,15S)); PA(12:0/20:4(6E,8Z,11Z,14Z)+=O(5)); PA(12:0/20:4(6E,8Z,11Z,14Z)-OH(5S)); PA(12:0/20:4(6Z,8E,10E,14Z)-2OH(5S,12R)); PA(12:0/20:4(7E,9E,11Z,13E)-3OH(5S,6R,15S)); PA(12:0/20:4(8Z,11Z,14Z,17Z)-2OH(5S,6R)); PA(12:0/20:5(5Z,8Z,10E,14Z,17Z)-OH(12)); PA(12:0/20:5(5Z,8Z,11Z,14Z,16E)-OH(18)); PA(12:0/20:5(5Z,8Z,11Z,14Z,16E)-OH(18R)); PA(12:0/20:5(6E,8Z,11Z,14Z,17Z)-OH(5)); PA(12:0/20:5(7Z,9Z,11E,13E,17Z)-3OH(5,6,15)); PA(12:0/22:5(4Z,7Z,10Z,13Z,19Z)-O(16,17)); PA(12:0/22:6(4Z,7Z,10Z,12E,16Z,19Z)-OH(14)); PA(12:0/22:6(4Z,7Z,10Z,13E,15E,19Z)-OH(17)); PA(12:0/22:6(4Z,7Z,11E,13Z,15E,19Z)-2OH(10S,17)); PA(12:0/22:6(4Z,8Z,10Z,13Z,16Z,19Z)-OH(7)); PA(12:0/22:6(5Z,7Z,10Z,13Z,16Z,19Z)-OH(4)); PA(12:0/22:6(5Z,8E,10Z,13Z,15E,19Z)-2OH(7S, 17S)); PA(12:0/5-iso PGF2VI); PA(12:0/6 keto-PGF1alpha); PA(12:0/LTE4); PA(12:0/PGD1); PA(12:0/PGD2); PA(12:0/PGE1); PA(12:0/PGE2); PA(12:0/PGF1alpha); PA(12:0/PGF2alpha); PA(12:0/PGJ2); PA(12:0/TXB2); PA(13:0/18:1(12Z)-2OH(9,10)); PA(13:0/18:1(12Z)-O(9S,10R)); PA(13:0/18:1(9Z)-O(12,13)); PA(13:0/18:2(10E,12Z)+=O(9)); PA(13:0/18:2(9Z,11E)+=O(13)); PA(13:0/18:3(10,12,15)-OH(9)); PA(13:0/18:3(9,11,15)-OH(13)); PA(13:0/20:3(5Z,11Z,14Z)-O(8,9)); PA(13:0/20:3(5Z,8Z,11Z)-O(14R,15S)); PA(13:0/20:3(5Z,8Z,14Z)-O(11S,12R)); PA(13:0/20:3(6,8,11)-OH(5)); PA(13:0/20:3(8Z,11Z,14Z)-2OH(5,6)); PA(13:0/20:3(8Z,11Z,14Z)-O(5,6)); PA(13:0/20:4(5E,8Z,12Z,14Z)-OH(11R)); PA(13:0/20:4(5Z,7E,11Z,14Z)-OH(9)); PA(13:0/20:4(5Z,8Z,10E,14Z)-OH(12S)); PA(13:0/20:4(5Z,8Z,11Z,13E)+=O(15)); PA(13:0/20:4(5Z,8Z,11Z,13E)-OH(15S)); PA(13:0/20:4(5Z,8Z,11Z,14Z)-OH(16R)); PA(13:0/20:4(5Z,8Z,11Z,14Z)-OH(17)); PA(13:0/20:4(5Z,8Z,11Z,14Z)-OH(18R)); PA(13:0/20:4(5Z,8Z,11Z,14Z)-OH(19S)); PA(13:0/20:4(5Z,8Z,11Z,14Z)-OH(20)); PA(13:0/20:4(6E,8Z,11Z,13E)-2OH(5S,15S)); PA(13:0/20:4(6E,8Z,11Z,14Z)+=O(5)); PA(13:0/20:4(6E,8Z,11Z,14Z)-OH(5S)); PA(13:0/20:4(6Z,8E,10E,14Z)-2OH(5S,12R)); PA(13:0/20:4(7E,9E,11Z,13E)-3OH(5S,6R,15S)); PA(13:0/20:4(8Z,11Z,14Z,17Z)-2OH(5S,6R)); PA(13:0/20:5(5Z,8Z,10E,14Z,17Z)-OH(12)); PA(13:0/20:5(5Z,8Z,11Z,14Z,16E)-OH(18)); PA(13:0/20:5(5Z,8Z,11Z,14Z,16E)-OH(18R)); PA(13:0/20:5(6E,8Z,11Z,14Z,17Z)-OH(5)); PA(13:0/20:5(7Z,9Z,11E,13E,17Z)-3OH(5,6,15)); PA(13:0/22:5(4Z,7Z,10Z,13Z,19Z)-O(16,17)); PA(13:0/22:6(4Z,7Z,10Z,12E,16Z,19Z)-OH(14)); PA(13:0/22:6(4Z,7Z,10Z,13E,15E,19Z)-OH(17)); PA(13:0/22:6(4Z,7Z,11E,13Z,15E,19Z)-2OH(10S,17)); PA(13:0/22:6(4Z,8Z,10Z,13Z,16Z,19Z)-OH(7)); PA(13:0/22:6(5Z,7Z,10Z,13Z,16Z,19Z)-OH(4)); PA(13:0/22:6(5Z,8E,10Z,13Z,15E,19Z)-2OH(7S, 17S)); PA(13:0/5-iso PGF2VI); PA(13:0/6 keto-PGF1alpha); PA(13:0/LTE4); PA(13:0/PGD1); PA(13:0/PGD2); PA(13:0/PGE1); PA(13:0/PGE2); PA(13:0/PGF1alpha); PA(13:0/PGF2alpha); PA(13:0/PGJ2); PA(13:0/TXB2); PA(14:0/18:1(12Z)-2OH(9,10)); PA(14:0/18:1(12Z)-O(9S,10R)); PA(14:0/18:1(9Z)-O(12,13)); PA(14:0/18:2(10E,12Z)+=O(9)); PA(14:0/18:2(9Z,11E)+=O(13)); PA(14:0/18:2(9Z,12Z)); PA(14:0/18:3(10,12,15)-OH(9)); PA(14:0/18:3(6Z,9Z,12Z)); PA(14:0/18:3(9,11,15)-OH(13)); PA(14:0/18:3(9Z,12Z,15Z)); PA(14:0/18:4(6Z,9Z,12Z,15Z)); PA(14:0/20:0); PA(14:0/20:2(11Z,14Z)); PA(14:0/20:3(5Z,11Z,14Z)-O(8,9)); PA(14:0/20:3(5Z,8Z,11Z)); PA(14:0/20:3(5Z,8Z,11Z)-O(14R,15S)); PA(14:0/20:3(5Z,8Z,14Z)-O(11S,12R)); PA(14:0/20:3(6,8,11)-OH(5)); PA(14:0/20:3(8Z,11Z,14Z)); PA(14:0/20:3(8Z,11Z,14Z)-2OH(5,6)); PA(14:0/20:3(8Z,11Z,14Z)-O(5,6)); PA(14:0/20:4(5E,8Z,12Z,14Z)-OH(11R)); PA(14:0/20:4(5Z,7E,11Z,14Z)-OH(9)); PA(14:0/20:4(5Z,8Z,10E,14Z)-OH(12S)); PA(14:0/20:4(5Z,8Z,11Z,13E)+=O(15)); PA(14:0/20:4(5Z,8Z,11Z,13E)-OH(15S)); PA(14:0/20:4(5Z,8Z,11Z,14Z)); PA(14:0/20:4(5Z,8Z,11Z,14Z)-OH(16R)); PA(14:0/20:4(5Z,8Z,11Z,14Z)-OH(17)); PA(14:0/20:4(5Z,8Z,11Z,14Z)-OH(18R)); PA(14:0/20:4(5Z,8Z,11Z,14Z)-OH(19S)); PA(14:0/20:4(5Z,8Z,11Z,14Z)-OH(20)); PA(14:0/20:4(6E,8Z,11Z,13E)-2OH(5S,15S)); PA(14:0/20:4(6E,8Z,11Z,14Z)+=O(5)); PA(14:0/20:4(6E,8Z,11Z,14Z)-OH(5S)); PA(14:0/20:4(6Z,8E,10E,14Z)-2OH(5S,12R)); PA(14:0/20:4(7E,9E,11Z,13E)-3OH(5S,6R,15S)); PA(14:0/20:4(8Z,11Z,14Z,17Z)); PA(14:0/20:4(8Z,11Z,14Z,17Z)-2OH(5S,6R)); PA(14:0/20:5(5Z,8Z,10E,14Z,17Z)-OH(12)); PA(14:0/20:5(5Z,8Z,11Z,14Z,16E)-OH(18)); PA(14:0/20:5(5Z,8Z,11Z,14Z,16E)-OH(18R)); PA(14:0/20:5(5Z,8Z,11Z,14Z,17Z)); PA(14:0/20:5(6E,8Z,11Z,14Z,17Z)-OH(5)); PA(14:0/20:5(7Z,9Z,11E,13E,17Z)-3OH(5,6,15)); PA(14:0/22:0); PA(14:0/22:1(13Z)); PA(14:0/22:2(13Z,16Z)); PA(14:0/22:4(7Z,10Z,13Z,16Z)); PA(14:0/22:5(4Z,7Z,10Z,13Z,16Z)); PA(14:0/22:5(4Z,7Z,10Z,13Z,19Z)-O(16,17)); PA(14:0/22:5(7Z,10Z,13Z,16Z,19Z)); PA(14:0/22:6(4Z,7Z,10Z,12E,16Z,19Z)-OH(14)); PA(14:0/22:6(4Z,7Z,10Z,13E,15E,19Z)-OH(17)); PA(14:0/22:6(4Z,7Z,10Z,13Z,16Z,19Z)); PA(14:0/22:6(4Z,7Z,11E,13Z,15E,19Z)-2OH(10S,17)); PA(14:0/22:6(4Z,8Z,10Z,13Z,16Z,19Z)-OH(7)); PA(14:0/22:6(5Z,7Z,10Z,13Z,16Z,19Z)-OH(4)); PA(14:0/22:6(5Z,8E,10Z,13Z,15E,19Z)-2OH(7S, 17S)); PA(14:0/24:0); PA(14:0/24:1(15Z)); PA(14:0/5-iso PGF2VI); PA(14:0/6 keto-PGF1alpha); PA(14:0/LTE4); PA(14:0/PGD1); PA(14:0/PGD2); PA(14:0/PGE1); PA(14:0/PGE2); PA(14:0/PGF1alpha); PA(14:0/PGF2alpha); PA(14:0/PGJ2); PA(14:0/TXB2); PA(14:1(9Z)/14:0); PA(14:1(9Z)/18:1(12Z)-2OH(9,10)); PA(14:1(9Z)/18:1(12Z)-O(9S,10R)); PA(14:1(9Z)/18:1(9Z)-O(12,13)); PA(14:1(9Z)/18:2(10E,12Z)+=O(9)); PA(14:1(9Z)/18:2(9Z,11E)+=O(13)); PA(14:1(9Z)/18:2(9Z,12Z)); PA(14:1(9Z)/18:3(10,12,15)-OH(9)); PA(14:1(9Z)/18:3(6Z,9Z,12Z)); PA(14:1(9Z)/18:3(9,11,15)-OH(13)); PA(14:1(9Z)/18:3(9Z,12Z,15Z)); PA(14:1(9Z)/18:4(6Z,9Z,12Z,15Z)); PA(14:1(9Z)/20:2(11Z,14Z)); PA(14:1(9Z)/20:3(5Z,11Z,14Z)-O(8,9)); PA(14:1(9Z)/20:3(5Z,8Z,11Z)); PA(14:1(9Z)/20:3(5Z,8Z,11Z)-O(14R,15S)); PA(14:1(9Z)/20:3(5Z,8Z,14Z)-O(11S,12R)); PA(14:1(9Z)/20:3(6,8,11)-OH(5)); PA(14:1(9Z)/20:3(8Z,11Z,14Z)); PA(14:1(9Z)/20:3(8Z,11Z,14Z)-2OH(5,6)); PA(14:1(9Z)/20:3(8Z,11Z,14Z)-O(5,6)); PA(14:1(9Z)/20:4(5E,8Z,12Z,14Z)-OH(11R)); PA(14:1(9Z)/20:4(5Z,7E,11Z,14Z)-OH(9)); PA(14:1(9Z)/20:4(5Z,8Z,10E,14Z)-OH(12S)); PA(14:1(9Z)/20:4(5Z,8Z,11Z,13E)+=O(15)); PA(14:1(9Z)/20:4(5Z,8Z,11Z,13E)-OH(15S)); PA(14:1(9Z)/20:4(5Z,8Z,11Z,14Z)); PA(14:1(9Z)/20:4(5Z,8Z,11Z,14Z)-OH(16R)); PA(14:1(9Z)/20:4(5Z,8Z,11Z,14Z)-OH(17)); PA(14:1(9Z)/20:4(5Z,8Z,11Z,14Z)-OH(18R)); PA(14:1(9Z)/20:4(5Z,8Z,11Z,14Z)-OH(19S)); PA(14:1(9Z)/20:4(5Z,8Z,11Z,14Z)-OH(20)); PA(14:1(9Z)/20:4(6E,8Z,11Z,13E)-2OH(5S,15S)); PA(14:1(9Z)/20:4(6E,8Z,11Z,14Z)+=O(5)); PA(14:1(9Z)/20:4(6E,8Z,11Z,14Z)-OH(5S)); PA(14:1(9Z)/20:4(6Z,8E,10E,14Z)-2OH(5S,12R)); PA(14:1(9Z)/20:4(7E,9E,11Z,13E)-3OH(5S,6R,15S)); PA(14:1(9Z)/20:4(8Z,11Z,14Z,17Z)); PA(14:1(9Z)/20:4(8Z,11Z,14Z,17Z)-2OH(5S,6R)); PA(14:1(9Z)/20:5(5Z,8Z,10E,14Z,17Z)-OH(12)); PA(14:1(9Z)/20:5(5Z,8Z,11Z,14Z,16E)-OH(18)); PA(14:1(9Z)/20:5(5Z,8Z,11Z,14Z,16E)-OH(18R)); PA(14:1(9Z)/20:5(5Z,8Z,11Z,14Z,17Z)); PA(14:1(9Z)/20:5(6E,8Z,11Z,14Z,17Z)-OH(5)); PA(14:1(9Z)/20:5(7Z,9Z,11E,13E,17Z)-3OH(5,6,15)); PA(14:1(9Z)/22:1(13Z)); PA(14:1(9Z)/22:2(13Z,16Z)); PA(14:1(9Z)/22:4(7Z,10Z,13Z,16Z)); PA(14:1(9Z)/22:5(4Z,7Z,10Z,13Z,16Z)); PA(14:1(9Z)/22:5(4Z,7Z,10Z,13Z,19Z)-O(16,17)); PA(14:1(9Z)/22:5(7Z,10Z,13Z,16Z,19Z)); PA(14:1(9Z)/22:6(4Z,7Z,10Z,12E,16Z,19Z)-OH(14)); PA(14:1(9Z)/22:6(4Z,7Z,10Z,13E,15E,19Z)-OH(17)); PA(14:1(9Z)/22:6(4Z,7Z,10Z,13Z,16Z,19Z)); PA(14:1(9Z)/22:6(4Z,7Z,11E,13Z,15E,19Z)-2OH(10S,17)); PA(14:1(9Z)/22:6(4Z,8Z,10Z,13Z,16Z,19Z)-OH(7)); PA(14:1(9Z)/22:6(5Z,7Z,10Z,13Z,16Z,19Z)-OH(4)); PA(14:1(9Z)/22:6(5Z,8E,10Z,13Z,15E,19Z)-2OH(7S, 17S)); PA(14:1(9Z)/24:0); PA(14:1(9Z)/24:1(15Z)); PA(14:1(9Z)/5-iso PGF2VI); PA(14:1(9Z)/6 keto-PGF1alpha); PA(14:1(9Z)/LTE4); PA(14:1(9Z)/PGD1); PA(14:1(9Z)/PGD2); PA(14:1(9Z)/PGE1); PA(14:1(9Z)/PGE2); PA(14:1(9Z)/PGF1alpha); PA(14:1(9Z)/PGF2alpha); PA(14:1(9Z)/PGJ2); PA(14:1(9Z)/TXB2); PA(15:0/14:0); PA(15:0/14:1(9Z)); PA(15:0/18:0); PA(15:0/18:1(12Z)-2OH(9,10)); PA(15:0/18:1(12Z)-O(9S,10R)); PA(15:0/18:1(9Z)-O(12,13)); PA(15:0/18:2(10E,12Z)+=O(9)); PA(15:0/18:2(9Z,11E)+=O(13)); PA(15:0/18:2(9Z,12Z)); PA(15:0/18:3(10,12,15)-OH(9)); PA(15:0/18:3(6Z,9Z,12Z)); PA(15:0/18:3(9,11,15)-OH(13)); PA(15:0/18:3(9Z,12Z,15Z)); PA(15:0/18:4(6Z,9Z,12Z,15Z)); PA(15:0/20:0); PA(15:0/20:2(11Z,14Z)); PA(15:0/20:3(5Z,11Z,14Z)-O(8,9)); PA(15:0/20:3(5Z,8Z,11Z)); PA(15:0/20:3(5Z,8Z,11Z)-O(14R,15S)); PA(15:0/20:3(5Z,8Z,14Z)-O(11S,12R)); PA(15:0/20:3(6,8,11)-OH(5)); PA(15:0/20:3(8Z,11Z,14Z)); PA(15:0/20:3(8Z,11Z,14Z)-2OH(5,6)); PA(15:0/20:3(8Z,11Z,14Z)-O(5,6)); PA(15:0/20:4(5E,8Z,12Z,14Z)-OH(11R)); PA(15:0/20:4(5Z,7E,11Z,14Z)-OH(9)); PA(15:0/20:4(5Z,8Z,10E,14Z)-OH(12S)); PA(15:0/20:4(5Z,8Z,11Z,13E)+=O(15)); PA(15:0/20:4(5Z,8Z,11Z,13E)-OH(15S)); PA(15:0/20:4(5Z,8Z,11Z,14Z)); PA(15:0/20:4(5Z,8Z,11Z,14Z)-OH(16R)); PA(15:0/20:4(5Z,8Z,11Z,14Z)-OH(17)); PA(15:0/20:4(5Z,8Z,11Z,14Z)-OH(18R)); PA(15:0/20:4(5Z,8Z,11Z,14Z)-OH(19S)); PA(15:0/20:4(5Z,8Z,11Z,14Z)-OH(20)); PA(15:0/20:4(6E,8Z,11Z,13E)-2OH(5S,15S)); PA(15:0/20:4(6E,8Z,11Z,14Z)+=O(5)); PA(15:0/20:4(6E,8Z,11Z,14Z)-OH(5S)); PA(15:0/20:4(6Z,8E,10E,14Z)-2OH(5S,12R)); PA(15:0/20:4(7E,9E,11Z,13E)-3OH(5S,6R,15S)); PA(15:0/20:4(8Z,11Z,14Z,17Z)); PA(15:0/20:4(8Z,11Z,14Z,17Z)-2OH(5S,6R)); PA(15:0/20:5(5Z,8Z,10E,14Z,17Z)-OH(12)); PA(15:0/20:5(5Z,8Z,11Z,14Z,16E)-OH(18)); PA(15:0/20:5(5Z,8Z,11Z,14Z,16E)-OH(18R)); PA(15:0/20:5(5Z,8Z,11Z,14Z,17Z)); PA(15:0/20:5(6E,8Z,11Z,14Z,17Z)-OH(5)); PA(15:0/20:5(7Z,9Z,11E,13E,17Z)-3OH(5,6,15)); PA(15:0/22:0); PA(15:0/22:1(13Z)); PA(15:0/22:2(13Z,16Z)); PA(15:0/22:4(7Z,10Z,13Z,16Z)); PA(15:0/22:5(4Z,7Z,10Z,13Z,16Z)); PA(15:0/22:5(4Z,7Z,10Z,13Z,19Z)-O(16,17)); PA(15:0/22:5(7Z,10Z,13Z,16Z,19Z)); PA(15:0/22:6(4Z,7Z,10Z,12E,16Z,19Z)-OH(14)); PA(15:0/22:6(4Z,7Z,10Z,13E,15E,19Z)-OH(17)); PA(15:0/22:6(4Z,7Z,10Z,13Z,16Z,19Z)); PA(15:0/22:6(4Z,7Z,11E,13Z,15E,19Z)-2OH(10S,17)); PA(15:0/22:6(4Z,8Z,10Z,13Z,16Z,19Z)-OH(7)); PA(15:0/22:6(5Z,7Z,10Z,13Z,16Z,19Z)-OH(4)); PA(15:0/22:6(5Z,8E,10Z,13Z,15E,19Z)-2OH(7S, 17S)); PA(15:0/24:0); PA(15:0/24:1(15Z)); PA(15:0/5-iso PGF2VI); PA(15:0/6 keto-PGF1alpha); PA(15:0/LTE4); PA(15:0/PGD1); PA(15:0/PGD2); PA(15:0/PGE1); PA(15:0/PGE2); PA(15:0/PGF1alpha); PA(15:0/PGF2alpha); PA(15:0/PGJ2); PA(15:0/TXB2); PA(16:0/14:0); PA(16:0/14:1(9Z)); PA(16:0/15:0); PA(16:0/18:1(12Z)-2OH(9,10)); PA(16:0/18:1(12Z)-O(9S,10R)); PA(16:0/18:1(9Z)-O(12,13)); PA(16:0/18:2(10E,12Z)+=O(9)); PA(16:0/18:2(9Z,11E)+=O(13)); PA(16:0/18:3(10,12,15)-OH(9)); PA(16:0/18:3(6Z,9Z,12Z)); PA(16:0/18:3(9,11,15)-OH(13)); PA(16:0/18:3(9Z,12Z,15Z)); PA(16:0/18:4(6Z,9Z,12Z,15Z)); PA(16:0/20:0); PA(16:0/20:2(11Z,14Z)); PA(16:0/20:3(5Z,11Z,14Z)-O(8,9)); PA(16:0/20:3(5Z,8Z,11Z)); PA(16:0/20:3(5Z,8Z,11Z)-O(14R,15S)); PA(16:0/20:3(5Z,8Z,14Z)-O(11S,12R)); PA(16:0/20:3(6,8,11)-OH(5)); PA(16:0/20:3(8Z,11Z,14Z)); PA(16:0/20:3(8Z,11Z,14Z)-2OH(5,6)); PA(16:0/20:3(8Z,11Z,14Z)-O(5,6)); PA(16:0/20:4(5E,8Z,12Z,14Z)-OH(11R)); PA(16:0/20:4(5Z,7E,11Z,14Z)-OH(9)); PA(16:0/20:4(5Z,8Z,10E,14Z)-OH(12S)); PA(16:0/20:4(5Z,8Z,11Z,13E)+=O(15)); PA(16:0/20:4(5Z,8Z,11Z,13E)-OH(15S)); PA(16:0/20:4(5Z,8Z,11Z,14Z)); PA(16:0/20:4(5Z,8Z,11Z,14Z)-OH(16R)); PA(16:0/20:4(5Z,8Z,11Z,14Z)-OH(17)); PA(16:0/20:4(5Z,8Z,11Z,14Z)-OH(18R)); PA(16:0/20:4(5Z,8Z,11Z,14Z)-OH(19S)); PA(16:0/20:4(5Z,8Z,11Z,14Z)-OH(20)); PA(16:0/20:4(6E,8Z,11Z,13E)-2OH(5S,15S)); PA(16:0/20:4(6E,8Z,11Z,14Z)+=O(5)); PA(16:0/20:4(6E,8Z,11Z,14Z)-OH(5S)); PA(16:0/20:4(6Z,8E,10E,14Z)-2OH(5S,12R)); PA(16:0/20:4(7E,9E,11Z,13E)-3OH(5S,6R,15S)); PA(16:0/20:4(8Z,11Z,14Z,17Z)); PA(16:0/20:4(8Z,11Z,14Z,17Z)-2OH(5S,6R)); PA(16:0/20:5(5Z,8Z,10E,14Z,17Z)-OH(12)); PA(16:0/20:5(5Z,8Z,11Z,14Z,16E)-OH(18)); PA(16:0/20:5(5Z,8Z,11Z,14Z,16E)-OH(18R)); PA(16:0/20:5(5Z,8Z,11Z,14Z,17Z)); PA(16:0/20:5(6E,8Z,11Z,14Z,17Z)-OH(5)); PA(16:0/20:5(7Z,9Z,11E,13E,17Z)-3OH(5,6,15)); PA(16:0/22:0); PA(16:0/22:1(13Z)); PA(16:0/22:2(13Z,16Z)); PA(16:0/22:4(7Z,10Z,13Z,16Z)); PA(16:0/22:5(4Z,7Z,10Z,13Z,16Z)); PA(16:0/22:5(4Z,7Z,10Z,13Z,19Z)-O(16,17)); PA(16:0/22:5(7Z,10Z,13Z,16Z,19Z)); PA(16:0/22:6(4Z,7Z,10Z,12E,16Z,19Z)-OH(14)); PA(16:0/22:6(4Z,7Z,10Z,13E,15E,19Z)-OH(17)); PA(16:0/22:6(4Z,7Z,10Z,13Z,16Z,19Z)); PA(16:0/22:6(4Z,7Z,11E,13Z,15E,19Z)-2OH(10S,17)); PA(16:0/22:6(4Z,8Z,10Z,13Z,16Z,19Z)-OH(7)); PA(16:0/22:6(5Z,7Z,10Z,13Z,16Z,19Z)-OH(4)); PA(16:0/22:6(5Z,8E,10Z,13Z,15E,19Z)-2OH(7S, 17S)); PA(16:0/24:0); PA(16:0/24:1(15Z)); PA(16:0/5-iso PGF2VI); PA(16:0/6 keto-PGF1alpha); PA(16:0/LTE4); PA(16:0/PGD1); PA(16:0/PGD2); PA(16:0/PGE1); PA(16:0/PGE2); PA(16:0/PGF1alpha); PA(16:0/PGF2alpha); PA(16:0/PGJ2); PA(16:0/TXB2); PA(16:1(9Z)/14:0); PA(16:1(9Z)/14:1(9Z)); PA(16:1(9Z)/15:0); PA(16:1(9Z)/16:0); PA(16:1(9Z)/18:1(12Z)-2OH(9,10)); PA(16:1(9Z)/18:1(12Z)-O(9S,10R)); PA(16:1(9Z)/18:1(9Z)-O(12,13)); PA(16:1(9Z)/18:2(10E,12Z)+=O(9)); PA(16:1(9Z)/18:2(9Z,11E)+=O(13)); PA(16:1(9Z)/18:2(9Z,12Z)); PA(16:1(9Z)/18:3(10,12,15)-OH(9)); PA(16:1(9Z)/18:3(6Z,9Z,12Z)); PA(16:1(9Z)/18:3(9,11,15)-OH(13)); PA(16:1(9Z)/18:3(9Z,12Z,15Z)); PA(16:1(9Z)/18:4(6Z,9Z,12Z,15Z)); PA(16:1(9Z)/20:2(11Z,14Z)); PA(16:1(9Z)/20:3(5Z,11Z,14Z)-O(8,9)); PA(16:1(9Z)/20:3(5Z,8Z,11Z)); PA(16:1(9Z)/20:3(5Z,8Z,11Z)-O(14R,15S)); PA(16:1(9Z)/20:3(5Z,8Z,14Z)-O(11S,12R)); PA(16:1(9Z)/20:3(6,8,11)-OH(5)); PA(16:1(9Z)/20:3(8Z,11Z,14Z)); PA(16:1(9Z)/20:3(8Z,11Z,14Z)-2OH(5,6)); PA(16:1(9Z)/20:3(8Z,11Z,14Z)-O(5,6)); PA(16:1(9Z)/20:4(5E,8Z,12Z,14Z)-OH(11R)); PA(16:1(9Z)/20:4(5Z,7E,11Z,14Z)-OH(9)); PA(16:1(9Z)/20:4(5Z,8Z,10E,14Z)-OH(12S)); PA(16:1(9Z)/20:4(5Z,8Z,11Z,13E)+=O(15)); PA(16:1(9Z)/20:4(5Z,8Z,11Z,13E)-OH(15S)); PA(16:1(9Z)/20:4(5Z,8Z,11Z,14Z)); PA(16:1(9Z)/20:4(5Z,8Z,11Z,14Z)-OH(16R)); PA(16:1(9Z)/20:4(5Z,8Z,11Z,14Z)-OH(17)); PA(16:1(9Z)/20:4(5Z,8Z,11Z,14Z)-OH(18R)); PA(16:1(9Z)/20:4(5Z,8Z,11Z,14Z)-OH(19S)); PA(16:1(9Z)/20:4(5Z,8Z,11Z,14Z)-OH(20)); PA(16:1(9Z)/20:4(6E,8Z,11Z,13E)-2OH(5S,15S)); PA(16:1(9Z)/20:4(6E,8Z,11Z,14Z)+=O(5)); PA(16:1(9Z)/20:4(6E,8Z,11Z,14Z)-OH(5S)); PA(16:1(9Z)/20:4(6Z,8E,10E,14Z)-2OH(5S,12R)); PA(16:1(9Z)/20:4(7E,9E,11Z,13E)-3OH(5S,6R,15S)); PA(16:1(9Z)/20:4(8Z,11Z,14Z,17Z)); PA(16:1(9Z)/20:4(8Z,11Z,14Z,17Z)-2OH(5S,6R)); PA(16:1(9Z)/20:5(5Z,8Z,10E,14Z,17Z)-OH(12)); PA(16:1(9Z)/20:5(5Z,8Z,11Z,14Z,16E)-OH(18)); PA(16:1(9Z)/20:5(5Z,8Z,11Z,14Z,16E)-OH(18R)); PA(16:1(9Z)/20:5(5Z,8Z,11Z,14Z,17Z)); PA(16:1(9Z)/20:5(6E,8Z,11Z,14Z,17Z)-OH(5)); PA(16:1(9Z)/20:5(7Z,9Z,11E,13E,17Z)-3OH(5,6,15)); PA(16:1(9Z)/22:0); PA(16:1(9Z)/22:1(13Z)); PA(16:1(9Z)/22:2(13Z,16Z)); PA(16:1(9Z)/22:4(7Z,10Z,13Z,16Z)); PA(16:1(9Z)/22:5(4Z,7Z,10Z,13Z,16Z)); PA(16:1(9Z)/22:5(4Z,7Z,10Z,13Z,19Z)-O(16,17)); PA(16:1(9Z)/22:5(7Z,10Z,13Z,16Z,19Z)); PA(16:1(9Z)/22:6(4Z,7Z,10Z,12E,16Z,19Z)-OH(14)); PA(16:1(9Z)/22:6(4Z,7Z,10Z,13E,15E,19Z)-OH(17)); PA(16:1(9Z)/22:6(4Z,7Z,10Z,13Z,16Z,19Z)); PA(16:1(9Z)/22:6(4Z,7Z,11E,13Z,15E,19Z)-2OH(10S,17)); PA(16:1(9Z)/22:6(4Z,8Z,10Z,13Z,16Z,19Z)-OH(7)); PA(16:1(9Z)/22:6(5Z,7Z,10Z,13Z,16Z,19Z)-OH(4)); PA(16:1(9Z)/22:6(5Z,8E,10Z,13Z,15E,19Z)-2OH(7S, 17S)); PA(16:1(9Z)/24:0); PA(16:1(9Z)/24:1(15Z)); PA(16:1(9Z)/5-iso PGF2VI); PA(16:1(9Z)/6 keto-PGF1alpha); PA(16:1(9Z)/LTE4); PA(16:1(9Z)/PGD1); PA(16:1(9Z)/PGD2); PA(16:1(9Z)/PGE1); PA(16:1(9Z)/PGE2); PA(16:1(9Z)/PGF1alpha); PA(16:1(9Z)/PGF2alpha); PA(16:1(9Z)/PGJ2); PA(16:1(9Z)/TXB2); PA(17:0/18:1(12Z)-2OH(9,10)); PA(17:0/18:1(12Z)-O(9S,10R)); PA(17:0/18:1(9Z)-O(12,13)); PA(17:0/18:2(10E,12Z)+=O(9)); PA(17:0/18:2(9Z,11E)+=O(13)); PA(17:0/18:3(10,12,15)-OH(9)); PA(17:0/18:3(9,11,15)-OH(13)); PA(17:0/20:3(5Z,11Z,14Z)-O(8,9)); PA(17:0/20:3(5Z,8Z,11Z)-O(14R,15S)); PA(17:0/20:3(5Z,8Z,14Z)-O(11S,12R)); PA(17:0/20:3(6,8,11)-OH(5)); PA(17:0/20:3(8Z,11Z,14Z)-2OH(5,6)); PA(17:0/20:3(8Z,11Z,14Z)-O(5,6)); PA(17:0/20:4(5E,8Z,12Z,14Z)-OH(11R)); PA(17:0/20:4(5Z,7E,11Z,14Z)-OH(9)); PA(17:0/20:4(5Z,8Z,10E,14Z)-OH(12S)); PA(17:0/20:4(5Z,8Z,11Z,13E)+=O(15)); PA(17:0/20:4(5Z,8Z,11Z,13E)-OH(15S)); PA(17:0/20:4(5Z,8Z,11Z,14Z)-OH(16R)); PA(17:0/20:4(5Z,8Z,11Z,14Z)-OH(17)); PA(17:0/20:4(5Z,8Z,11Z,14Z)-OH(18R)); PA(17:0/20:4(5Z,8Z,11Z,14Z)-OH(19S)); PA(17:0/20:4(5Z,8Z,11Z,14Z)-OH(20)); PA(17:0/20:4(6E,8Z,11Z,13E)-2OH(5S,15S)); PA(17:0/20:4(6E,8Z,11Z,14Z)+=O(5)); PA(17:0/20:4(6E,8Z,11Z,14Z)-OH(5S)); PA(17:0/20:4(6Z,8E,10E,14Z)-2OH(5S,12R)); PA(17:0/20:4(7E,9E,11Z,13E)-3OH(5S,6R,15S)); PA(17:0/20:4(8Z,11Z,14Z,17Z)-2OH(5S,6R)); PA(17:0/20:5(5Z,8Z,10E,14Z,17Z)-OH(12)); PA(17:0/20:5(5Z,8Z,11Z,14Z,16E)-OH(18)); PA(17:0/20:5(5Z,8Z,11Z,14Z,16E)-OH(18R)); PA(17:0/20:5(6E,8Z,11Z,14Z,17Z)-OH(5)); PA(17:0/20:5(7Z,9Z,11E,13E,17Z)-3OH(5,6,15)); PA(17:0/22:5(4Z,7Z,10Z,13Z,19Z)-O(16,17)); PA(17:0/22:6(4Z,7Z,10Z,12E,16Z,19Z)-OH(14)); PA(17:0/22:6(4Z,7Z,10Z,13E,15E,19Z)-OH(17)); PA(17:0/22:6(4Z,7Z,11E,13Z,15E,19Z)-2OH(10S,17)); PA(17:0/22:6(4Z,8Z,10Z,13Z,16Z,19Z)-OH(7)); PA(17:0/22:6(5Z,7Z,10Z,13Z,16Z,19Z)-OH(4)); PA(17:0/22:6(5Z,8E,10Z,13Z,15E,19Z)-2OH(7S, 17S)); PA(17:0/5-iso PGF2VI); PA(17:0/6 keto-PGF1alpha); PA(17:0/LTE4); PA(17:0/PGD1); PA(17:0/PGD2); PA(17:0/PGE1); PA(17:0/PGE2); PA(17:0/PGF1alpha); PA(17:0/PGF2alpha); PA(17:0/PGJ2); PA(17:0/TXB2); PA(18:0/14:0); PA(18:0/14:1(9Z)); PA(18:0/15:0); PA(18:0/16:0); PA(18:0/16:1(9Z)); PA(18:0/18:1(12Z)-2OH(9,10)); PA(18:0/18:1(12Z)-O(9S,10R)); PA(18:0/18:1(9Z)-O(12,13)); PA(18:0/18:2(10E,12Z)+=O(9)); PA(18:0/18:2(9Z,11E)+=O(13)); PA(18:0/18:3(10,12,15)-OH(9)); PA(18:0/18:3(6Z,9Z,12Z)); PA(18:0/18:3(9,11,15)-OH(13)); PA(18:0/18:3(9Z,12Z,15Z)); PA(18:0/18:4(6Z,9Z,12Z,15Z)); PA(18:0/20:0); PA(18:0/20:1(11Z)); PA(18:0/20:2(11Z,14Z)); PA(18:0/20:3(5Z,11Z,14Z)-O(8,9)); PA(18:0/20:3(5Z,8Z,11Z)); PA(18:0/20:3(5Z,8Z,11Z)-O(14R,15S)); PA(18:0/20:3(5Z,8Z,14Z)-O(11S,12R)); PA(18:0/20:3(6,8,11)-OH(5)); PA(18:0/20:3(8Z,11Z,14Z)); PA(18:0/20:3(8Z,11Z,14Z)-2OH(5,6)); PA(18:0/20:3(8Z,11Z,14Z)-O(5,6)); PA(18:0/20:4(5E,8Z,12Z,14Z)-OH(11R)); PA(18:0/20:4(5Z,7E,11Z,14Z)-OH(9)); PA(18:0/20:4(5Z,8Z,10E,14Z)-OH(12S)); PA(18:0/20:4(5Z,8Z,11Z,13E)+=O(15)); PA(18:0/20:4(5Z,8Z,11Z,13E)-OH(15S)); PA(18:0/20:4(5Z,8Z,11Z,14Z)); PA(18:0/20:4(5Z,8Z,11Z,14Z)-OH(16R)); PA(18:0/20:4(5Z,8Z,11Z,14Z)-OH(17)); PA(18:0/20:4(5Z,8Z,11Z,14Z)-OH(18R)); PA(18:0/20:4(5Z,8Z,11Z,14Z)-OH(19S)); PA(18:0/20:4(5Z,8Z,11Z,14Z)-OH(20)); PA(18:0/20:4(6E,8Z,11Z,13E)-2OH(5S,15S)); PA(18:0/20:4(6E,8Z,11Z,14Z)+=O(5)); PA(18:0/20:4(6E,8Z,11Z,14Z)-OH(5S)); PA(18:0/20:4(6Z,8E,10E,14Z)-2OH(5S,12R)); PA(18:0/20:4(7E,9E,11Z,13E)-3OH(5S,6R,15S)); PA(18:0/20:4(8Z,11Z,14Z,17Z)); PA(18:0/20:4(8Z,11Z,14Z,17Z)-2OH(5S,6R)); PA(18:0/20:5(5Z,8Z,10E,14Z,17Z)-OH(12)); PA(18:0/20:5(5Z,8Z,11Z,14Z,16E)-OH(18)); PA(18:0/20:5(5Z,8Z,11Z,14Z,16E)-OH(18R)); PA(18:0/20:5(5Z,8Z,11Z,14Z,17Z)); PA(18:0/20:5(6E,8Z,11Z,14Z,17Z)-OH(5)); PA(18:0/20:5(7Z,9Z,11E,13E,17Z)-3OH(5,6,15)); PA(18:0/22:0); PA(18:0/22:1(13Z)); PA(18:0/22:2(13Z,16Z)); PA(18:0/22:4(7Z,10Z,13Z,16Z)); PA(18:0/22:5(4Z,7Z,10Z,13Z,16Z)); PA(18:0/22:5(4Z,7Z,10Z,13Z,19Z)-O(16,17)); PA(18:0/22:5(7Z,10Z,13Z,16Z,19Z)); PA(18:0/22:6(4Z,7Z,10Z,12E,16Z,19Z)-OH(14)); PA(18:0/22:6(4Z,7Z,10Z,13E,15E,19Z)-OH(17)); PA(18:0/22:6(4Z,7Z,10Z,13Z,16Z,19Z)); PA(18:0/22:6(4Z,7Z,11E,13Z,15E,19Z)-2OH(10S,17)); PA(18:0/22:6(4Z,8Z,10Z,13Z,16Z,19Z)-OH(7)); PA(18:0/22:6(5Z,7Z,10Z,13Z,16Z,19Z)-OH(4)); PA(18:0/22:6(5Z,8E,10Z,13Z,15E,19Z)-2OH(7S, 17S)); PA(18:0/24:0); PA(18:0/24:1(15Z)); PA(18:0/5-iso PGF2VI); PA(18:0/6 keto-PGF1alpha); PA(18:0/LTE4); PA(18:0/PGD1); PA(18:0/PGD2); PA(18:0/PGE1); PA(18:0/PGE2); PA(18:0/PGF1alpha); PA(18:0/PGF2alpha); PA(18:0/PGJ2); PA(18:0/TXB2); PA(18:1(11Z)/14:0); PA(18:1(11Z)/14:1(9Z)); PA(18:1(11Z)/15:0); PA(18:1(11Z)/16:0); PA(18:1(11Z)/16:1(9Z)); PA(18:1(11Z)/18:0); PA(18:1(11Z)/18:1(12Z)-2OH(9,10)); PA(18:1(11Z)/18:1(12Z)-O(9S,10R)); PA(18:1(11Z)/18:1(9Z)-O(12,13)); PA(18:1(11Z)/18:2(10E,12Z)+=O(9)); PA(18:1(11Z)/18:2(9Z,11E)+=O(13)); PA(18:1(11Z)/18:2(9Z,12Z)); PA(18:1(11Z)/18:3(10,12,15)-OH(9)); PA(18:1(11Z)/18:3(6Z,9Z,12Z)); PA(18:1(11Z)/18:3(9,11,15)-OH(13)); PA(18:1(11Z)/18:3(9Z,12Z,15Z)); PA(18:1(11Z)/18:4(6Z,9Z,12Z,15Z)); PA(18:1(11Z)/20:0); PA(18:1(11Z)/20:1(11Z)); PA(18:1(11Z)/20:2(11Z,14Z)); PA(18:1(11Z)/20:3(5Z,11Z,14Z)-O(8,9)); PA(18:1(11Z)/20:3(5Z,8Z,11Z)); PA(18:1(11Z)/20:3(5Z,8Z,11Z)-O(14R,15S))

Protein: Lipase member I (gene LIPI, UniProt Q6XZB0, HMDBP07318, locus 21q11.2); also called CT17, Cancer/testis antigen 17, LPD lipase, Membrane-associated phosphatidic acid-selective phospholipase A1-beta, mPA-PLA1 beta (part 1 of 11)